AGORA2 Streptococcus agalactiae GB00984: Fatty acid biosynthesis
Organism: Streptococcus agalactiae GB00984
3 reactions and 1 gene.

- 3-Hydroxy-OPC4-CoA + NAD+ <-> 3-Oxo-OPC4-CoA + H+ + NADH in the cytosol. 3-Hydroxy-OPC4-CoA :NAD+ Oxidoreductase, encoded by SAG0375_RS113870.
- 3-Hydroxy-OPC6-CoA + NAD+ <-> 3-Oxo-OPC6-CoA + H+ + NADH in the cytosol. 3-Hydroxy-OPC6-CoA:NAD+ Oxidoreductase, encoded by SAG0375_RS113870.
- 3-Hydroxy-OPC8-CoA + NAD+ <-> 3-Oxo-OPC8-CoA + H+ + NADH in the cytosol. 3-Hydroxy-OPC8-CoA:NAD+ Oxidoreductase, encoded by SAG0375_RS113870.